Pathway: 2-Oxocarboxylic acid metabolism - Cucurbita moschata (crookneck pumpkin)
KEGG pathway cmos01210
Organism: Cucurbita moschata (crookneck pumpkin) (Eukaryotes > Plants > Eudicots > Cucumber family)
Projected from a reference pathway through KEGG orthologs, so not all of it need apply to this organism.
Class: Pathway map

2-Oxocarboxylic acids, also called 2-oxo acids and alpha-keto acids, are the most elementary set of metabolites that includes pyruvate (2-oxopropanoate), 2-oxobutanoate, oxaloacetate (2-oxosuccinate) and 2-oxoglutarate. This diagram illustrates the architecture of chain extension and modification reaction modules for 2-oxocarboxylic acids. The chain extension module RM001 is a tricarboxylic pathway where acetyl-CoA derived carbon is used to extend the chain length by one. The chain modification modules RM002 (including RM032) and RM033, together with a reductive amination step (RC00006 or RC00036), generate basic and branched-chain amino acids, respectively. The modification module RM030 is used in the biosynthesis of glucosinolates, a class of plant secondary metabolites, for conversion to oxime followed by addition of thio-glucose moiety. Furthermore, the chain extension from 2-oxoadipate to 2-oxosuberate is followed by coenzyme B biosynthesis in methonogenic archaea.

Citrate cycle, first carbon oxidation, oxaloacetate => 2-oxoglutarate (module M00010, complete in this genome):
Step 1: Oxaloacetate + Acetyl-CoA => Citrate. Citrate + CoA <=> Acetyl-CoA + H2O + Oxaloacetate (R00351, EC 2.3.3.1). Catalysed by citrate synthase: 111448813, 111451804, 111455982, 111460686.
Step 2: Citrate => Isocitrate. Citrate <=> cis-Aconitate + H2O (R01325, EC 4.2.1.3). Catalysed by aconitate hydratase: 111433852, 111437101, 111453391, 111455127. Then: Isocitrate <=> cis-Aconitate + H2O (R01900, EC 4.2.1.3). Catalysed by aconitate hydratase: 111433852, 111437101, 111453391, 111455127. Alternatively: Citrate <=> Isocitrate (R01324, EC 4.2.1.3). Catalysed by aconitate hydratase: 111433852, 111437101, 111453391, 111455127.
Step 3: Isocitrate => 2-Oxoglutarate. Isocitrate + NADP+ <=> Oxalosuccinate + NADPH + H+ (R01899, EC 1.1.1.42). Catalysed by isocitrate dehydrogenase: 111444771, 111457689, 111463463. Then: Oxalosuccinate <=> 2-Oxoglutarate + CO2 (R00268, EC 1.1.1.42). Catalysed by isocitrate dehydrogenase: 111444771, 111457689, 111463463. Alternatively: Isocitrate + NADP+ <=> 2-Oxoglutarate + CO2 + NADPH + H+ (R00267, EC 1.1.1.42). Catalysed by isocitrate dehydrogenase: 111444771, 111457689, 111463463. Alternatively: Isocitrate + NAD+ <=> 2-Oxoglutarate + CO2 + NADH + H+ (R00709, EC 1.1.1.41). Catalysed by isocitrate dehydrogenase (NAD+): 111433132, 111433833, 111448406, 111451756, 111453080, 111463345.

Ornithine biosynthesis, glutamate => ornithine (module M00028, complete in this genome):
Step 1: L-Glutamate => N-Acetyl-L-glutamate. Acetyl-CoA + L-Glutamate <=> CoA + N-Acetyl-L-glutamate (R00259, EC 2.3.1.1). Catalysed by glutamate N-acetyltransferase / amino-acid N-acetyltransferase: 111441793; amino-acid N-acetyltransferase: 111453235, 111463325.
Step 2: N-Acetyl-L-glutamate => N-Acetyl-L-glutamate 5-phosphate. ATP + N-Acetyl-L-glutamate <=> ADP + N-Acetyl-L-glutamate 5-phosphate (R02649, EC 2.7.2.8). Catalysed by acetylglutamate kinase: 111436114, 111439296.
Step 3: N-Acetyl-L-glutamate 5-phosphate => N-Acetyl-L-glutamate 5-semialdehyde. N-Acetyl-L-glutamate 5-semialdehyde + Orthophosphate + NADP+ <=> N-Acetyl-L-glutamate 5-phosphate + NADPH + H+ (R03443, EC 1.2.1.38). Catalysed by N-acetyl-gamma-glutamyl-phosphate reductase: 111451291.
Step 4: N-Acetyl-L-glutamate 5-semialdehyde => N-Acetylornithine. N-Acetylornithine + 2-Oxoglutarate <=> N-Acetyl-L-glutamate 5-semialdehyde + L-Glutamate (R02283, EC 2.6.1.11). Catalysed by acetylornithine aminotransferase: 111456386.
Step 5: N-Acetylornithine => L-Ornithine. N-Acetylornithine + H2O <=> Acetate + L-Ornithine (R00669, EC 3.5.1.14, 3.5.1.16). Catalysed by acetylornithine deacetylase: 111437467, 111464009; aminoacylase: 111451263, 111464784. Alternatively: N-Acetylornithine + L-Glutamate <=> L-Ornithine + N-Acetyl-L-glutamate (R02282, EC 2.3.1.35). Catalysed by glutamate N-acetyltransferase / amino-acid N-acetyltransferase: 111441793.

Leucine biosynthesis, 2-oxoisovalerate => 2-oxoisocaproate (module M00432, complete in this genome):
Step 1: 3-Methyl-2-oxobutanoic acid + Acetyl-CoA => alpha-Isopropylmalate. alpha-Isopropylmalate + CoA <=> Acetyl-CoA + 3-Methyl-2-oxobutanoic acid + H2O (R01213, EC 2.3.3.13). Catalysed by 2-isopropylmalate synthase: 111441807, 111441856, 111452159.
Step 2: alpha-Isopropylmalate => (2R,3S)-3-Isopropylmalate. alpha-Isopropylmalate <=> 2-Isopropylmaleate + H2O (R03968, EC 4.2.1.33). Catalysed by 3-isopropylmalate/(R)-2-methylmalate dehydratase large subunit: 111463365. Then: (2R,3S)-3-Isopropylmalate <=> 2-Isopropylmaleate + H2O (R04001, EC 4.2.1.33). Catalysed by 3-isopropylmalate/(R)-2-methylmalate dehydratase large subunit: 111463365.
Step 3: (2R,3S)-3-Isopropylmalate => 4-Methyl-2-oxopentanoate. (2R,3S)-3-Isopropylmalate + NAD+ <=> (2S)-2-Isopropyl-3-oxosuccinate + NADH + H+ (R04426, EC 1.1.1.85). Catalysed by 3-isopropylmalate dehydrogenase: 111452151. Then: 4-Methyl-2-oxopentanoate + CO2 <=> (2S)-2-Isopropyl-3-oxosuccinate (R01652). Non-enzymatic.

Further reactions:
  3-Methyl-2-oxobutanoic acid <=> L-Valine. L-Valine + 2-Oxoglutarate <=> 3-Methyl-2-oxobutanoic acid + L-Glutamate (R01214, EC 2.6.1.42). Catalysed by branched-chain amino acid aminotransferase: 111453686, 111454368, 111462903, 111463485.
  (S)-3-Methyl-2-oxopentanoic acid <=> L-Isoleucine. L-Isoleucine + 2-Oxoglutarate <=> (S)-3-Methyl-2-oxopentanoic acid + L-Glutamate (R02199, EC 2.6.1.42). Catalysed by branched-chain amino acid aminotransferase: 111453686, 111454368, 111462903, 111463485.
  (R)-2-Methylmalate => 2-Methylmaleate. (R)-2-Methylmalate <=> 2-Methylmaleate + H2O (R03896, EC 4.2.1.35). Catalysed by 3-isopropylmalate/(R)-2-methylmalate dehydratase large subunit: 111463365.
  2-Methylmaleate => D-erythro-3-Methylmalate. 2-Methylmaleate + H2O <=> D-erythro-3-Methylmalate (R03898, EC 4.2.1.35). Catalysed by 3-isopropylmalate/(R)-2-methylmalate dehydratase large subunit: 111463365.
  D-erythro-3-Methylmalate => 2-Oxobutanoate. 2-Oxobutanoate + CO2 + NADH + H+ <=> D-erythro-3-Methylmalate + NAD+ (R00994, EC 1.1.1.85). Catalysed by 3-isopropylmalate dehydrogenase: 111452151.
  L-Aspartate => 4-Phospho-L-aspartate. ATP + L-Aspartate <=> ADP + 4-Phospho-L-aspartate (R00480, EC 2.7.2.4). Catalysed by aspartate kinase: 111445462, 111464214.
  4-Phospho-L-aspartate => L-Aspartate 4-semialdehyde. L-Aspartate 4-semialdehyde + Orthophosphate + NADP+ <=> 4-Phospho-L-aspartate + NADPH + H+ (R02291, EC 1.2.1.11). Catalysed by aspartate-semialdehyde dehydrogenase: 111446872, 111447931.
  2-Oxoglutarate <=> L-Glutamate. L-Alanine + 2-Oxoglutarate <=> Pyruvate + L-Glutamate (R00258, EC 2.6.1.2). Catalysed by alanine transaminase: 111456238, 111457715, 111464176; glutamate--glyoxylate aminotransferase: 111449625, 111458746, 111458747, 111462665.
  Links 2-Oxoglutarate + L-Phenylalanine and L-Glutamate + Phenylpyruvate. L-Phenylalanine + 2-Oxoglutarate <=> Phenylpyruvate + L-Glutamate (R00694, EC 2.6.1.1). Catalysed by aspartate aminotransferase, chloroplastic: 111454435, 111462770; aspartate aminotransferase, cytoplasmic: 111443035, 111446306; aspartate aminotransferase, mitochondrial: 111437139, 111453864, 111454891.
  Links 2-Oxoglutarate + L-Tyrosine and L-Glutamate + 3-(4-Hydroxyphenyl)pyruvate. L-Tyrosine + 2-Oxoglutarate <=> 3-(4-Hydroxyphenyl)pyruvate + L-Glutamate (R00734, EC 2.6.1.1). Catalysed by aspartate aminotransferase, chloroplastic: 111454435, 111462770; aspartate aminotransferase, cytoplasmic: 111443035, 111446306; aspartate aminotransferase, mitochondrial: 111437139, 111453864, 111454891.
  2-Oxoglutarate => Succinyl-CoA. 2-Oxoglutarate + CoA + NAD+ <=> Succinyl-CoA + CO2 + NADH + H+ (R08549, EC 1.2.1.105). Catalysed by 2-oxoglutarate dehydrogenase E1 component: 111444883, 111447390, 111458932; dihydrolipoyl dehydrogenase: 111436824, 111442566, 111460346; 2-oxoglutarate dehydrogenase E2 component (dihydrolipoamide succinyltransferase): 111443557, 111446045.
  2-Oxoadipate => Glutaryl-CoA. 2-Oxoadipate + CoA + NAD+ <=> Glutaryl-CoA + CO2 + NADH + H+ (R01933, EC 1.2.1.-). Catalysed by dihydrolipoyl dehydrogenase: 111436824, 111442566, 111460346; 2-oxoglutarate dehydrogenase E2 component (dihydrolipoamide succinyltransferase): 111443557, 111446045.
  Pyruvate => Acetyl-CoA. Pyruvate + CoA + NAD+ <=> Acetyl-CoA + CO2 + NADH + H+ (R00209, EC 1.2.1.104). Catalysed by pyruvate dehydrogenase E1 component subunit alpha: 111436336, 111448051, 111450758, 111454355; pyruvate dehydrogenase E1 component subunit beta: 111456186, 111457090, 111461100; dihydrolipoyl dehydrogenase: 111436824, 111442566, 111460346; pyruvate dehydrogenase E2 component (dihydrolipoyllysine-residue acetyltransferase): 111438403, 111439040, 111449586, 111452654, 111457738, 111458468, 111461220.
  3-Methyl-2-oxobutanoic acid => 2-Methylpropanoyl-CoA. 3-Methyl-2-oxobutanoic acid + CoA + NAD+ <=> 2-Methylpropanoyl-CoA + CO2 + NADH + H+ (R01210, EC 1.2.1.25). Catalysed by 2-oxoisovalerate dehydrogenase E1 component subunit beta: 111461465; dihydrolipoyl dehydrogenase: 111436824, 111442566, 111460346; 2-oxoisovalerate dehydrogenase E2 component (dihydrolipoyl transacylase): 111451360.
  2-Oxobutanoate <=> (S)-2-Aminobutanoate. (S)-2-Aminobutanoate + 2-Oxoglutarate <=> 2-Oxobutanoate + L-Glutamate (R10991, EC 2.6.1.42). Catalysed by branched-chain amino acid aminotransferase: 111453686, 111454368, 111462903, 111463485.
  2-Oxobutanoate <=> (S)-2-Aminobutanoate. L-Alanine + 2-Oxobutanoate <=> Pyruvate + (S)-2-Aminobutanoate (R10992, EC 2.6.1.44). Catalysed by alanine-glyoxylate transaminase / (R)-3-amino-2-methylpropionate-pyruvate transaminase: 111436070, 111447048, 111453426, 111457536.
  (S)-3-Methyl-2-oxopentanoic acid => (S)-2-Methylbutanoyl-CoA. (S)-3-Methyl-2-oxopentanoic acid + CoA + NAD+ <=> (S)-2-Methylbutanoyl-CoA + CO2 + NADH + H+ (R03171, EC 1.2.1.25). Catalysed by 2-oxoisovalerate dehydrogenase E1 component subunit beta: 111461465; dihydrolipoyl dehydrogenase: 111436824, 111442566, 111460346; 2-oxoisovalerate dehydrogenase E2 component (dihydrolipoyl transacylase): 111451360.
  Oxaloacetate <=> L-Aspartate. L-Aspartate + 2-Oxoglutarate <=> Oxaloacetate + L-Glutamate (R00355, EC 2.6.1.1). Catalysed by aspartate aminotransferase, chloroplastic: 111454435, 111462770; aspartate aminotransferase, cytoplasmic: 111443035, 111446306; aspartate aminotransferase, mitochondrial: 111437139, 111453864, 111454891.
  alpha-Isopropylmalate => (2R,3S)-3-Isopropylmalate. (2R,3S)-3-Isopropylmalate <=> alpha-Isopropylmalate (R10170, EC 4.2.1.33). Catalysed by 3-isopropylmalate/(R)-2-methylmalate dehydratase large subunit: 111463365.
  (2R,3S)-3-Isopropylmalate => 4-Methyl-2-oxopentanoate. (2R,3S)-3-Isopropylmalate + NAD+ <=> 4-Methyl-2-oxopentanoate + CO2 + NADH + H+ (R10052, EC 1.1.1.85). Catalysed by 3-isopropylmalate dehydrogenase: 111452151.
  4-Methyl-2-oxopentanoate <=> L-Leucine. L-Leucine + 2-Oxoglutarate <=> 4-Methyl-2-oxopentanoate + L-Glutamate (R01090, EC 2.6.1.42). Catalysed by branched-chain amino acid aminotransferase: 111453686, 111454368, 111462903, 111463485.
  4-Methyl-2-oxopentanoate => 3-Methylbutanoyl-CoA. 4-Methyl-2-oxopentanoate + CoA + NAD+ <=> 3-Methylbutanoyl-CoA + CO2 + NADH + H+ (R01651, EC 1.2.1.25). Catalysed by 2-oxoisovalerate dehydrogenase E1 component subunit beta: 111461465; dihydrolipoyl dehydrogenase: 111436824, 111442566, 111460346; 2-oxoisovalerate dehydrogenase E2 component (dihydrolipoyl transacylase): 111451360.
  L-Alanine <=> Pyruvate. L-Alanine + Glyoxylate <=> Pyruvate + Glycine (R00369, EC 2.6.1.44). Catalysed by alanine-glyoxylate transaminase / (R)-3-amino-2-methylpropionate-pyruvate transaminase: 111436070, 111447048, 111453426, 111457536; alanine-glyoxylate transaminase / serine-glyoxylate transaminase / serine-pyruvate transaminase: 111435339, 111448151, 111461366; glutamate--glyoxylate aminotransferase: 111449625, 111458746, 111458747, 111462665.
  2-(2'-Methylthio)ethylmalic acid <=> 3-(2'-Methylthio)ethylmalic acid (R08620, EC 4.2.1.170). Catalysed by 3-isopropylmalate/(R)-2-methylmalate dehydratase large subunit: 111463365.
  Links 2-Oxo-5-methylthiopentanoic acid and Homomethionine. 2-Oxo-5-methylthiopentanoic acid + L-Amino acid <=> Homomethionine + 2-Oxo acid (R08622, EC 2.6.1.-). Catalysed by branched-chain amino acid aminotransferase: 111453686, 111454368, 111462903, 111463485.
  2-(3'-Methylthio)propylmalic acid <=> 3-(3'-Methylthio)propylmalic acid (R08624, EC 4.2.1.170). Catalysed by 3-isopropylmalate/(R)-2-methylmalate dehydratase large subunit: 111463365.
  Links 2-Oxo-6-methylthiohexanoic acid and Dihomomethionine. 2-Oxo-6-methylthiohexanoic acid + L-Amino acid <=> Dihomomethionine + 2-Oxo acid (R08626, EC 2.6.1.-). Catalysed by branched-chain amino acid aminotransferase: 111453686, 111454368, 111462903, 111463485.
  2-(4'-Methylthio)butylmalic acid <=> 3-(4'-Methylthio)butylmalic acid (R08628, EC 4.2.1.170). Catalysed by 3-isopropylmalate/(R)-2-methylmalate dehydratase large subunit: 111463365.
  2-(5'-Methylthio)pentylmalic acid <=> 3-(5'-Methylthio)pentylmalic acid (R08634, EC 4.2.1.170). Catalysed by 3-isopropylmalate/(R)-2-methylmalate dehydratase large subunit: 111463365.
  2-(6'-Methylthio)hexylmalic acid <=> 3-(6'-Methylthio)hexylmalic acid (R08641, EC 4.2.1.170). Catalysed by 3-isopropylmalate/(R)-2-methylmalate dehydratase large subunit: 111463365.
  2-(7'-Methylthio)heptylmalic acid <=> 3-(7'-Methylthio)heptylmalic acid (R08645, EC 4.2.1.170). Catalysed by 3-isopropylmalate/(R)-2-methylmalate dehydratase large subunit: 111463365.

Modules complete in this genome:
  Valine/isoleucine biosynthesis, pyruvate => valine / 2-oxobutanoate => isoleucine (M00019)
  Ornithine biosynthesis, glutamate => ornithine (M00028)
  Citrate cycle, first carbon oxidation, oxaloacetate => 2-oxoglutarate (M00010)
  Leucine biosynthesis, 2-oxoisovalerate => 2-oxoisocaproate (M00432)
  Pyruvate oxidation, pyruvate => acetyl-CoA (M00307)

Related pathways:
  Citrate cycle (TCA cycle); Arginine biosynthesis; Alanine, aspartate and glutamate metabolism; Glycine, serine and threonine metabolism; Cysteine and methionine metabolism; Valine, leucine and isoleucine biosynthesis; Lysine biosynthesis; Lysine degradation; Pyruvate metabolism; Propanoate metabolism; Glucosinolate biosynthesis
